One subsystem of AGORA2 Acinetobacter baumannii ABNIH23, a genome-scale metabolic model of Acinetobacter baumannii ABNIH23, version 2.01: 3 reactions and 2 genes.

- Dimethylallyl diphosphate + Isopentenyl diphosphate => Geranyl diphosphate + Diphosphate in the cytosol. Dimethylallyltranstransferase (EC 2.5.1.1), encoded by unknown gene and ABNIH23_RS34255 and unknown genes. Rhea 22411; KEGG R01658; MetaNetX MNXR97512.
- Geranyl diphosphate + Isopentenyl diphosphate => Farnesyl diphosphate + Diphosphate in the cytosol. Geranyltranstransferase (EC 2.5.1.10), encoded by unknown gene and ABNIH23_RS34255 and unknown genes. Rhea 19364; KEGG R02003; MetaNetX MNXR99634.
- Farnesyl diphosphate + Isopentenyl diphosphate => Diphosphate + trans,trans,cis-Geranylgeranyl diphosphate in the cytosol. Farnesyltranstransferase (Trans, Trans, Cis-Geranylgeranyl Diphosphate-Generating) (EC 2.5.1.-), encoded by ABNIH23_RS33545. MetaNetX MNXR99666.

Subsystem: Cholesterol metabolism